Pathway: Valine, leucine and isoleucine degradation - Shigella boydii Sb227 (serotype 4)
KEGG pathway sbo00280
Organism: Shigella boydii Sb227 (serotype 4) (Prokaryotes > Bacteria > Enterobacteria > Shigella)
Projected from a reference pathway through KEGG orthologs, so not all of it need apply to this organism.
Class: Metabolism > Amino acid metabolism

Reactions
* L-Leucine <=> 4-Methyl-2-oxopentanoate. L-Leucine + 2-Oxoglutarate <=> 4-Methyl-2-oxopentanoate + L-Glutamate (R01090, EC 2.6.1.42). Catalysed by branched-chain amino acid aminotransferase: ilvE (SBO_3781).
* Enzyme N6-(dihydrolipoyl)lysine => Enzyme N6-(lipoyl)lysine. Enzyme N6-(dihydrolipoyl)lysine + NAD+ <=> Enzyme N6-(lipoyl)lysine + NADH + H+ (R07618, EC 1.8.1.4). Catalysed by dihydrolipoyl dehydrogenase: lpdA (SBO_0105).
* 2-Methylbut-2-enoyl-CoA => (2S,3S)-3-Hydroxy-2-methylbutanoyl-CoA. (2S,3S)-3-Hydroxy-2-methylbutanoyl-CoA <=> 2-Methylbut-2-enoyl-CoA + H2O (R04204, EC 4.2.1.17). Catalysed by 3-hydroxyacyl-CoA dehydrogenase / enoyl-CoA hydratase / 3-hydroxybutyryl-CoA epimerase: SBO_2379.
* (2S,3S)-3-Hydroxy-2-methylbutanoyl-CoA <=> 2-Methylacetoacetyl-CoA. (2S,3S)-3-Hydroxy-2-methylbutanoyl-CoA + NAD+ <=> 2-Methylacetoacetyl-CoA + NADH + H+ (R04203, EC 1.1.1.35). Catalysed by 3-hydroxyacyl-CoA dehydrogenase / enoyl-CoA hydratase / 3-hydroxybutyryl-CoA epimerase: SBO_2379.
* 2-Methylacetoacetyl-CoA => Propanoyl-CoA + Acetyl-CoA. Propanoyl-CoA + Acetyl-CoA <=> CoA + 2-Methylacetoacetyl-CoA (R00927, EC 2.3.1.16). Catalysed by acetyl-CoA acyltransferase: SBO_2380, fadA (SBO_3857).
* Acetyl-CoA <=> Acetoacetyl-CoA. 2 Acetyl-CoA <=> CoA + Acetoacetyl-CoA (R00238, EC 2.3.1.16, 2.3.1.9). Catalysed by acetyl-CoA C-acetyltransferase: yqeF (SBO_2736); acetyl-CoA acyltransferase: SBO_2380, fadA.
* 2-Methylprop-2-enoyl-CoA => (S)-3-Hydroxyisobutyryl-CoA. 2-Methylprop-2-enoyl-CoA + H2O <=> (S)-3-Hydroxyisobutyryl-CoA (R04224, EC 4.2.1.17). Catalysed by 3-hydroxyacyl-CoA dehydrogenase / enoyl-CoA hydratase / 3-hydroxybutyryl-CoA epimerase: SBO_2379.
* 3-Methylcrotonyl-CoA <=> 3-Hydroxyisovaleryl-CoA. 3-Hydroxyisovaleryl-CoA <=> 3-Methylcrotonyl-CoA + H2O (R04137, EC 4.2.1.17). Catalysed by 3-hydroxyacyl-CoA dehydrogenase / enoyl-CoA hydratase / 3-hydroxybutyryl-CoA epimerase: SBO_2379.
* L-Valine <=> 3-Methyl-2-oxobutanoic acid. L-Valine + 2-Oxoglutarate <=> 3-Methyl-2-oxobutanoic acid + L-Glutamate (R01214, EC 2.6.1.42). Catalysed by branched-chain amino acid aminotransferase: ilvE.
* L-Isoleucine <=> (S)-3-Methyl-2-oxopentanoic acid. L-Isoleucine + 2-Oxoglutarate <=> (S)-3-Methyl-2-oxopentanoic acid + L-Glutamate (R02199, EC 2.6.1.42). Catalysed by branched-chain amino acid aminotransferase: ilvE.
